Cardiolipin Biosynthesis CL(20:4(5Z,8Z,11Z,14Z)/16:0/22:5(7Z,10Z,13Z,16Z,19Z)/16:1(9Z)) (SMP0233615)

Organism: Homo sapiens
Category: Metabolite Pathway / Metabolic

Description:
Cardiolipin (CL) is an important component of the inner mitochondrial membrane where it constitutes about 20% of the total lipid composition. It is essential for the optimal function of numerous enzymes that are involved in mitochondrial energy metabolism (Wikipedia). Cardiolipin biosynthesis occurs mainly in the mitochondria, but there also exists an alternative synthesis route for CDP-diacylglycerol that takes place in the endoplasmic reticulum. This second route may supplement this pathway. All membrane-localized enzymes are coloured dark green in the image. First, dihydroxyacetone phosphate (or glycerone phosphate) from glycolysis is used by the cytosolic enzyme glycerol-3-phosphate dehydrogenase [NAD(+)] to synthesize sn-glycerol 3-phosphate. Second, the mitochondrial outer membrane enzyme glycerol-3-phosphate acyltransferase esterifies an acyl-group to the sn-1 position of sn-glycerol 3-phosphate to form 1-acyl-sn-glycerol 3-phosphate (lysophosphatidic acid or LPA). Third, the enzyme 1-acyl-sn-glycerol-3-phosphate acyltransferase converts LPA into phosphatidic acid (PA or 1,2-diacyl-sn-glycerol 3-phosphate) by esterifying an acyl-group to the sn-2 position of the glycerol backbone. PA is then transferred to the inner mitochondrial membrane to continue cardiolipin synthesis. Fourth, magnesium-dependent phosphatidate cytidylyltransferase catalyzes the conversion of PA into CDP-diacylglycerol. Fifth, CDP-diacylglycerol--glycerol-3-phosphate 3-phosphatidyltransferase synthesizes phosphatidylglycerophosphate (PGP). Sixth, phosphatidylglycerophosphatase and protein-tyrosine phosphatase dephosphorylates PGP to form phosphatidylglycerol (PG). Last, cardiolipin synthase catalyzes the synthesis of cardiolipin by transferring a phosphatidyl group from a second CDP-diacylglycerol to PG. It requires a divalent metal cation cofactor.

Reactions among these elements:
1. Cytidine triphosphate + PA(20:4(5Z,8Z,11Z,14Z)/16:0) => Pyrophosphate + CDP-DG(20:4(5Z,8Z,11Z,14Z)/16:0); catalyst: Phosphatidate cytidylyltransferase 2 (CDS2)
2. Dihydroxyacetone phosphate + NADH => Glycerol 3-phosphate + NAD; catalyst: Glycerol-3-phosphate dehydrogenase [NAD(+)], cytoplasmic (GPD1)
3. CDP-DG(20:4(5Z,8Z,11Z,14Z)/16:0) + Glycerol 3-phosphate => PGP(20:4(5Z,8Z,11Z,14Z)/16:0) + Cytidine monophosphate; catalyst: CDP-diacylglycerol--glycerol-3-phosphate 3-phosphatidyltransferase, mitochondrial (PGS1)
4. Arachidonyl-CoA + Glycerol 3-phosphate => Coenzyme A + LysoPA(20:4(5Z,8Z,11Z,14Z)/0:0); catalyst: Glycerol-3-phosphate acyltransferase (GPAM)

Proteins:
Glycerol-3-phosphate dehydrogenase [NAD(+)], cytoplasmic (GPD1, P21695); 1-Acyl-sn-glycerol-3-phosphate acyltransferase epsilon (AGPAT5, Q9NUQ2); Phosphatidate cytidylyltransferase 2 (CDS2, O95674); CDP-diacylglycerol--glycerol-3-phosphate 3-phosphatidyltransferase, mitochondrial (PGS1, Q32NB8); Phosphatidylglycerophosphatase and protein-tyrosine phosphatase 1 (PTPMT1, Q8WUK0); Cardiolipin synthase (CRLS1, Q9UJA2); Glycerol-3-phosphate acyltransferase

Genes in the diagram:
GPAM

Metabolites:
Arachidonyl-CoA; CDP-DG(20:4(5Z,8Z,11Z,14Z)/16:0); CDP-DG(22:5(7Z,10Z,13Z,16Z,19Z)/16:1(9Z)); Coenzyme A; Cytidine monophosphate; Cytidine triphosphate; Dihydroxyacetone phosphate; Glycerol 3-phosphate; Hydrogen Ion; LysoPA(20:4(5Z,8Z,11Z,14Z)/0:0); NAD; NADH; PA(20:4(5Z,8Z,11Z,14Z)/16:0); PG(16:0/16:0); PGP(20:4(5Z,8Z,11Z,14Z)/16:0); Phosphate; Pyrophosphate; Water

References:
PMID 16678169, PMID 21173190, PMID 22409430, PMID 18238778, PMID 24549054, PMID 7772607, PMID 14702039, PMID 17974005